# Glycerolipid metabolism - Streptomyces sp. Go40/10
KEGG pathway stgo00561
Organism: Streptomyces sp. Go40/10 (Prokaryotes > Bacteria > Actinomycetota > Streptomyces)
The steps and any description are KEGG's general ones. This genome's genes are matched to them by orthology.
Only part of this genome's gene assignments is listed here.
Class: Metabolism > Lipid metabolism

Reactions:
* 1-Acyl-sn-glycerol 3-phosphate => Phosphatidate. Phosphatidate + CoA <=> 1-Acyl-sn-glycerol 3-phosphate + Acyl-CoA (R02241, EC 2.3.1.51). Catalysed by 1-acyl-sn-glycerol-3-phosphate acyltransferase: KBP30_29100, KBP30_31305, KBP30_32430, KBP30_34290.
* Glycerol => sn-Glycerol 3-phosphate. ATP + Glycerol <=> ADP + sn-Glycerol 3-phosphate (R00847, EC 2.7.1.30). Catalysed by glycerol kinase: glpK (KBP30_31860), glpK (KBP30_37550).
* Glycerone => Glycerone phosphate. Phosphoenolpyruvate + Glycerone <=> Pyruvate + Glycerone phosphate (R01012, EC 2.7.1.121). Catalysed by phosphoenolpyruvate---glycerone phosphotransferase subunit DhaK: dhaK (KBP30_36645); phosphoenolpyruvate---glycerone phosphotransferase subunit DhaL: dhaL (KBP30_36640).
* D-Glyceraldehyde <=> D-Glycerate. D-Glyceraldehyde + NAD+ + H2O <=> D-Glycerate + NADH + H+ (R01752, EC 1.2.1.3). Catalysed by aldehyde dehydrogenase (NAD+): KBP30_16475, KBP30_18920, KBP30_27865, KBP30_31565, KBP30_37115.
* Glycerol <=> D-Glyceraldehyde. Glycerol + NADP+ <=> D-Glyceraldehyde + NADPH + H+ (R01041, EC 1.1.1.2). Catalysed by alcohol dehydrogenase (NADP+): KBP30_16335.
